A KEGG organism pathway
Organism: Dolichospermum sp. DET69 (Prokaryotes > Bacteria > Cyanobacteriota > Dolichospermum)
Genes are placed on KEGG's reference pathway by orthology. The organism may not use every step.
Only part of this genome's gene assignments is listed here.

Reactions:
Nitrogen => Ammonia. 16 ATP + Nitrogen + 8 Reduced ferredoxin + 8 H+ + 16 H2O <=> 16 Orthophosphate + 16 ADP + 8 Oxidized ferredoxin + 2 Ammonia + Hydrogen (R05185, EC 1.18.6.1). Catalysed by nitrogenase molybdenum-iron protein alpha chain: nifD (EZY12_01265).

This pathway is Nitrogen cycle - Dolichospermum sp. DET69.
KEGG pathway dot01310
Class: Pathway map

This map is essentially the same as map00910 Nitrogen metabolism, but an emphasis here is how chemical compounds are transformed as a biogeochemical cycle and how different microorganisms are involved in specific transformation processes represented by KEGG module M numbers. They include: nitrogen fixation of converting atmospheric nitrogen to ammonia by diazotrophs, such as Rhizobium and Klebsiella, nitrification or oxidation of ammonia to nitrite and nitrate by denitrifying bacteria, such as Nitrosospira, denitrification or reduction of nitrate ultimately to molecular nitrogen by denitrifying bacteria, such as Pseudomonas, dissimilatory nitrate reduction from nitrate to ammonia by many bacteria including Enterobacteria, and annamox or anaerobic ammonium oxidation for conversion of nitrite and ammonium ion directly to molecular nitrogen by certain Planctomycetota. In the nitrogen cycle, eukaryotes are involved only in the energy-consuming assimilatory nitrate reduction. More details of organism groups responsible for each transformation step can be viewed from Taxonomy mapping.
